One subsystem of Coproplasma_stercorigallinarum_corn_gapFilled_adapted (ParkinsonLab/Chicken_microbiome), a genome-scale metabolic model of an organism or community that the file does not name: 5 reactions and 3 genes.

1. N6-(1,2-dicarboxyethyl)AMP AMP-lyase (fumarate-forming), EC 4.3.2.2
   Adenylosuccinate <-> AMP + Fumarate  (cytosol)
   Genes: k141_619_3653_2232

2. 1-(5'-Phosphoribosyl)-5-amino-4-(N-succinocarboxamide)-imidazole AMP-lyase, EC 4.3.2.2
   SAICAR <-> H+ + Fumarate + AICAR  (cytosol)
   Genes: k141_619_3653_2232

3. 10-Formyltetrahydrofolate:5'-phosphoribosyl-5-amino-4-imidazolecarboxamide formyltransferase, EC 2.1.2.3
   10-Formyltetrahydrofolate + AICAR <-> Tetrahydrofolate + FAICAR  (cytosol)
   Genes: k141_236_1167_2345

4. IMP 1,2-hydrolase (decyclizing), EC 3.5.4.10
   H2O + IMP <-> FAICAR  (cytosol)
   Genes: k141_236_1167_2345

5. 1-(5-Phosphoribosyl)-5-amino-4-carboxyimidazole:L-aspartate ligase (ADP-forming), EC 6.3.2.6
   ATP + L-Aspartate + 5'-Phosphoribosyl-4-carboxy-5-aminoimidazole -> H+ + ADP + Phosphate + SAICAR  (cytosol)
   Genes: k141_291_2110_1391

Genes: k141_619_3653_2232, k141_236_1167_2345, k141_291_2110_1391

Subsystem: inosine-5'-phosphate biosynthesis I